Purine metabolism in an organism or community that the file does not name
Subsystem of 1496.1556.PATRIC.KEGGprot.bhi (csbl/cdifficile_diet_interactions), a genome-scale metabolic model of an organism or community that the file does not name. It holds 72 reactions and 83 genes.
The model file names no subsystems; reactions are grouped by the subsystem or pathway that their identifiers have in BiGG, VMH, KEGG or MetaCyc, so a group may be only a fragment of its pathway.
The model names genes by KEGG entries, such as psor:RSJ16_04585. These are probably homologs, not this organism's own genes.

1. 2',3'-Cyclic GMP 3'-nucleotidohydrolase, EC 3.1.4.16
   2',3'-Cyclic GMP + H2O ⇌ Gp + H+  (cytosol)
   Genes: psor:RSJ16_04585 or cck:Ccar_23420 or psor:RSJ16_04590

2. 3'-nucleotidase (GMP), EC 3.1.3.6
   H2O + Gp → Guanosine + Phosphate  (cytosol)
   Genes: psor:RSJ16_04585 or cck:Ccar_23420 or psor:RSJ16_04590

3. Guanosine ribohydrolase, EC 3.2.2.1
   H2O + Guanosine ⇌ Guanine + beta-D-Ribofuranose  (cytosol)
   Genes: cdf:CD630_16820

4. Diphosphate 5-Phospho-Alpha-D-Ribosyltransferase, EC 2.4.2.22, 2.4.2.7, 2.4.2.8
   Guanine + PRPP → PPi + H+ + GMP  (cytosol)
   Genes: cdf:CD630_32310 or cdf:CD630_27450 or syf:Synpcc7942_2454 or cdf:CD630_26910 or cdf:CD630_23300 or esg:EsVE80_15250

5. Guanylate Kinase, EC 2.7.4.8
   GMP + ATP + H+ ⇌ ADP + GDP  (cytosol)
   Genes: cdf:CD630_25880

6. 5'-AMP nucleotidase, EC 3.1.3.5
   H2O + GMP ⇌ Phosphate + Guanosine  (cytosol)
   Genes: caqu:CAQU_08040 or tco:Theco_1499 or cdf:CD630_25370 or cck:Ccar_23420

7. Guanine Deaminase, EC 3.5.4.3
   H2O + H+ + Guanine → NH3 + XAN  (cytosol)
   Genes: cdf:CD630_16630

8. Xmp:Pyrophosphate Phosphoribosyltransferase, EC 2.4.2.22, 2.4.2.8
   XAN + PRPP → XMP + PPi + H+  (cytosol)
   Genes: cdf:CD630_32310 or cdf:CD630_26910 or cdf:CD630_23300 or esg:EsVE80_15250

9. IMP dehydrogenase, EC 1.1.1.205
   H2O + NAD + IMP ⇌ NADH + H+ + XMP  (cytosol)
   Genes: nir:NSED_00660 or cdf:CD630_23350 or mka:MK1600 or mru:mru_1208 or mfs:MFS40622_0148

10. Xanthosine 5'-Phosphate Phosphohydrolase, EC 3.1.3.5
   H2O + XMP → Phosphate + Xanthosine  (cytosol)
   Genes: caqu:CAQU_08040 or tco:Theco_1499 or cdf:CD630_25370 or cck:Ccar_23420

11. RXN0-363, EC 3.2.2.1, 3.2.2.8
   Xanthosine + H2O ⇌ D-Ribose + XAN  (cytosol)
   Genes: cdf:CD630_16820

12. Xanthine Dehydrogenase, EC 1.1.1.204, 1.17.1.4
   H2O + NAD + XAN ⇌ Urate + NADH + H+  (cytosol)
   Genes: azl:AZL_c04690 or ssm:Spirs_2729 or rob:CK5_30690 or sgp:SpiGrapes_1153 or mta:Moth_1999

13. Urate,Nadh:Oxygen Oxidoreductase (5-Hydroxyisourate Forming), EC 1.14.13.113
   NADH + O2 + H+ + Urate → 5-Hydroxyisourate + H2O + NAD  (cytosol)
   Genes: kgy:EHF36_08190

14. Hypoxanthine:Nad+ Oxidoreductase, EC 1.17.1.4
   H2O + NAD + HYXN ⇌ NADH + H+ + XAN  (cytosol)
   Genes: azl:AZL_c04690 or ssm:Spirs_2729 or rob:CK5_30690 or sgp:SpiGrapes_1153 or mta:Moth_1999

15. Xanthosine:Orthophosphate Ribosyltransferase, EC 2.4.2.-, 2.4.2.1
   XAN + Ribose 1-phosphate → Phosphate + Xanthosine  (cytosol)
   Genes: cdc:CD196_1084 or cdf:CD630_16600 or ols:Olsu_1422

16. Gmp Synthetase, EC 6.3.4.1, 6.3.5.2
   ATP + NH3 + XMP → PPi + AMP + 3 H+ + GMP  (cytosol)
   Genes: cdf:CD630_01980

17. GMP synthase, EC 6.3.5.2
   H2O + ATP + L-Glutamine + XMP → PPi + AMP + L-Glutamate + 3 H+ + GMP  (cytosol)
   Genes: cdf:CD630_01980

18. Deoxyguanosine:orthophosphate ribosyltransferase, EC 2.4.2.1, 2.4.2.4
   Guanine + deoxyribose-1-phosphate → Phosphate + Deoxyguanosine  (cytosol)
   Genes: cdc:CD196_1084 or ols:Olsu_1422

19. Purine Nucleoside Phosphorylase, EC 2.4.2.1, 2.4.2.15
   Guanine + Ribose 1-phosphate → Phosphate + Guanosine  (cytosol)
   Genes: cdc:CD196_1084 or cdf:CD630_16600 or ols:Olsu_1422

20. Inosinase, EC 3.2.2.1, 3.2.2.2
   Inosine + H2O ⇌ HYXN + beta-D-Ribofuranose  (cytosol)
   Genes: cdf:CD630_16820

21. Hypoxanthine Phosphoribosyltransferase, EC 2.4.2.8
   HYXN + PRPP → IMP + PPi + H+  (cytosol)
   Genes: cdf:CD630_32310 or cdf:CD630_26910

22. 5'-AMP nucleotidase, EC 3.1.3.5, 3.1.3.99
   H2O + IMP ⇌ Phosphate + Inosine  (cytosol)
   Genes: caqu:CAQU_08040 or tco:Theco_1499 or cdf:CD630_25370 or cck:Ccar_23420

23. Adenosine Deaminase, EC 3.5.4.4
   H2O + H+ + Adenosine ⇌ NH3 + Inosine  (cytosol)
   Genes: cdf:CD630_17470

24. ADENYLOSUCCINATE-SYNTHASE-RXN, EC 6.3.4.4
   GTP + L-Aspartate + IMP → Phosphate + GDP + 2 H+ + Adenylosuccinate  (cytosol)
   Genes: cdf:CD630_36550

25. 6-N-(1,2-dicarboxyethyl)AMP AMP-lyase, EC 4.3.2.2
   Adenylosuccinate ⇌ AMP + Fumarate  (cytosol)
   Genes: cdf:CD630_13340

26. 6-N-(1,2-Dicarboxyethyl)Amp Amp-Lyase, EC 4.3.2.2
   SAICAR ⇌ Fumarate + AICAR  (cytosol)
   Genes: cdf:CD630_13340

27. 10-Formyltetrahydrofolate:5'-phosphoribosyl-5-amino-4-, EC 2.1.2.3
   10-Formyltetrahydrofolate + AICAR ⇌ FAICAR + Tetrahydrofolate  (cytosol)
   Genes: lld:P620_08300 or cdf:CD630_02230 or cdf:CD630_08410

28. Phosphoribosylglycinamide Formyltransferase, EC 2.1.2.2
   GAR + 10-Formyltetrahydrofolate ⇌ N-Formyl-GAR + H+ + Tetrahydrofolate  (cytosol)
   Genes: cdf:CD630_02220

29. Phosphoribosylformylglycinamidine Synthase, EC 6.3.5.3
   H2O + ATP + L-Glutamine + N-Formyl-GAR → ADP + Phosphate + L-Glutamate + H+ + 5'-Phosphoribosylformylglycinamidine  (cytosol)
   Genes: cdf:CD630_02250 or hco:LOKO_01542

30. Phosphoribosylformylglycinamidine Cyclo-Ligase, EC 6.3.3.1
   5'-Phosphoribosylformylglycinamidine + ATP ⇌ AIR + ADP + Phosphate + H+  (cytosol)
   Genes: erm:EYR00_11420 or cdc:CD196_0231 or clt:CM240_2724

31. IMP 1,2-hydrolase (decyclizing), EC 2.1.2.3, 3.5.4.10
   FAICAR → H2O + IMP  (cytosol)
   Genes: lld:P620_08300 or cdf:CD630_02230 or cdf:CD630_08410

32. Adenine aminohydrolase, EC 3.5.4.2
   H2O + H+ + Adenine ⇌ NH3 + HYXN  (cytosol)
   Genes: cdc:CD196_1740

33. Inosine:Phosphate Alpha-D-Ribosyltransferase, EC 2.4.2.1, 2.4.2.15
   HYXN + Ribose 1-phosphate → Phosphate + Inosine  (cytosol)
   Genes: cdc:CD196_1084 or cdf:CD630_16600 or ols:Olsu_1422

34. Deoxyinosine:orthophosphate ribosyltransferase, EC 2.4.2.1, 2.4.2.4
   HYXN + deoxyribose-1-phosphate → Deoxyinosine + Phosphate  (cytosol)
   Genes: cdc:CD196_1084 or ols:Olsu_1422

35. Deoxyadenosine Aminohydrolase, EC 3.5.4.4
   H2O + H+ + Deoxyadenosine ⇌ NH3 + Deoxyinosine  (cytosol)
   Genes: cdf:CD630_17470

36. N-Ribosyladenine Ribohydrolase, EC 3.2.2.1, 3.2.2.7
   H2O + Adenosine ⇌ Adenine + beta-D-Ribofuranose  (cytosol)
   Genes: cdf:CD630_16820

37. ADENPRIBOSYLTRAN-RXN, EC 2.4.2.7, 2.4.2.8
   Adenine + PRPP → PPi + AMP + H+  (cytosol)
   Genes: cdf:CD630_32310 or cdf:CD630_27450 or syf:Synpcc7942_2454 or cdf:CD630_26910

38. Purine Nucleoside Phosphorylase, EC 2.4.2.1
   Phosphate + Adenosine ⇌ Adenine + Ribose 1-phosphate  (cytosol)
   Genes: cdc:CD196_1084 or cdf:CD630_16600 or ols:Olsu_1422

39. Deoxyadenosine:orthophosphate ribosyltransferase, EC 2.4.2.1
   Adenine + deoxyribose-1-phosphate → Phosphate + Deoxyadenosine  (cytosol)
   Genes: cdc:CD196_1084 or ols:Olsu_1422

40. 2',3'-Cyclic AMP 3'-nucleotidohydrolase, EC 3.1.4.16
   2',3'-Cyclic AMP + H2O ⇌ 3'-AMP + H+  (cytosol)
   Genes: psor:RSJ16_04585 or cck:Ccar_23420 or psor:RSJ16_04590

41. 3'-Adenosine monophosphate phosphohydrolase, EC 3.1.3.6
   H2O + 3'-AMP → Adenosine + Phosphate  (cytosol)
   Genes: psor:RSJ16_04585 or cck:Ccar_23420 or psor:RSJ16_04590

42. Adp-Ribose Pyrophosphatase, EC 3.6.1.-, 3.6.1.13, 3.6.1.21
   ADPribose + H2O → ribose-5-phosphate + AMP + 2 H+  (cytosol)
   Genes: mla:Mlab_0185 or cdf:CD630_17650 or cac:CA_C1854 or cdf:CD630_12200 or erwi:GN242_01520

43. 3.6.4.9-RXN, EC 3.6.1.15, 3.6.1.3, 3.6.1.5
   H2O + ATP → ADP + Phosphate + H+  (cytosol)
   Genes: aaxa:NCTC10138_00241 or play:DNR44_009970 or cdf:CD630_21150 or dvl:Dvul_0060 or ssg:Selsp_1416 or cia:BEN51_12455 or lacs:H4075_07010 or saf:SULAZ_1426

44. Gtp Diphosphokinase, EC 2.7.6.5
   ATP + GTP ⇌ Guanosine 5'-triphosphate,3'-diphosphate + AMP + 2 H+  (cytosol)
   Genes: cdf:CD630_27440 or aqt:FN924_06445 or cdf:CD630_03450

45. Guanosine-5'-Triphosphate,3'-Diphosphate Pyrophosphatase, EC 3.6.1.11, 3.6.1.40
   H2O + Guanosine 5'-triphosphate,3'-diphosphate → Phosphate + H+ + Guanosine 3',5'-bis(diphosphate)  (cytosol)
   Genes: cdf:CD630_34910 or tid:Thein_0147

46. Guanosine-3',5'-bis(diphosphate) 3'-pyrophosphohydrolase, EC 3.1.7.2
   Guanosine 3',5'-bis(diphosphate) + H2O → PPi + GDP  (cytosol)
   Genes: cdf:CD630_27440

47. 5-carboxyamino-1-(5-phospho-D-ribosyl)imidazole carboxymutase, EC 5.4.99.18
   5'-Phosphoribosyl-4-carboxy-5-aminoimidazole → 5-phosphoribosyl-5-carboxyaminoimidazole + H+  (cytosol)
   Genes: cdf:CD630_02180 or apr:Apre_1105

48. Sulfate Adenylyltransferase, EC 2.7.7.4
   APS + PPi → Sulfate + ATP  (cytosol)
   Genes: siw:GH266_22410 or cace:CACET_c13400 or dvn:HQ394_03370 or azz:DEW08_13305 or ebi:EbC_35320 or age:AA314_06455

49. Adenylylsulfate Kinase, EC 2.7.1.25
   ATP + APS ⇌ 3-phosphoadenylylsulfate + ADP + H+  (cytosol)
   Genes: siw:GH266_22410 or cace:CACET_c13400 or dvn:HQ394_03370 or azz:DEW08_13305 or age:AA314_06455

50. 2'-Deoxyinosine-5'-triphosphate pyrophosphohydrolase, EC 3.6.1.-, 3.6.1.19
   dITP + H2O → dIMP + PPi + 2 H+  (cytosol)
   Genes: cst:CLOST_0588 or fat:DVK85_12320 or ntr:B0W44_04475

51. GTP diphosphohydrolase (diphosphate-forming), EC 3.6.1.19, 3.6.1.8
   H2O + GTP → PPi + 2 H+ + GMP  (cytosol)
   Genes: cst:CLOST_0588 or fat:DVK85_12320 or ntr:B0W44_04475

52. 2'-Deoxyguanosine 5'-triphosphate diphosphohydrolase, EC 3.6.1.-, 3.6.1.19
   dGTP + H2O → PPi + 2 H+ + dGMP  (cytosol)
   Genes: cst:CLOST_0588 or fat:DVK85_12320 or ntr:B0W44_04475

53. Dgmp Phosphotransferase, EC 2.7.4.12, 2.7.4.8
   dGMP + ATP + H+ ⇌ dGDP + ADP  (cytosol)
   Genes: cdf:CD630_25880

54. 2'-Deoxyguanosine 5'-monophosphate phosphohydrolase, EC 3.1.3.5
   H2O + dGMP → Deoxyguanosine + Phosphate  (cytosol)
   Genes: caqu:CAQU_08040 or tco:Theco_1499 or cdf:CD630_25370 or cck:Ccar_23420

55. Inosine 5'-triphosphate pyrophosphohydrolase, EC 3.6.1.-, 3.6.1.19, 3.6.1.8
   ITP + H2O → PPi + 2 H+ + IMP  (cytosol)
   Genes: cst:CLOST_0588 or fat:DVK85_12320 or ntr:B0W44_04475

56. 1-(5'-Phosphoribosyl)-5-Amino-4-Imidazolecarboxamide:Pyrophosphate Phosphoribosyltransferase, EC 2.4.2.7
   5-Amino-4-imidazolecarboxyamide + PRPP → AICAR + PPi + H+  (cytosol)
   Genes: cdf:CD630_27450 or syf:Synpcc7942_2454

57. 5'-Nucleotidase, EC 3.1.3.5
   H2O + AMP → Phosphate + Adenosine  (cytosol)
   Genes: caqu:CAQU_08040 or tco:Theco_1499 or cdf:CD630_25370 or cck:Ccar_23420

58. 2'-Deoxyadenosine 5'-monophosphate phosphohydrolase, EC 3.1.3.5
   dAMP + H2O → Deoxyadenosine + Phosphate  (cytosol)
   Genes: caqu:CAQU_08040 or tco:Theco_1499 or cdf:CD630_25370 or cck:Ccar_23420

59. Allantoate deiminase, EC 3.5.3.9
   Allantoate + H2O + 2 H+ ⇌ Ureidoglycine + CO2 + NH3  (cytosol)
   Genes: cdc:CD196_1897

60. Phosphoribosylaminoimidazole-Succinocarboxamide Synthetase, EC 6.3.2.6
   ATP + L-Aspartate + 5'-Phosphoribosyl-4-carboxy-5-aminoimidazole → ADP + Phosphate + 2 H+ + SAICAR  (cytosol)
   Genes: cdf:CD630_02190 or cdf:CD630_04890

61. P1,P4-Bis(5'-nucleosyl)-tetraphosphate nucleotidohydrolase, EC 3.6.1.17
   XppppX + H2O → H+ + XMP + XTP  (cytosol)
   Genes: tth:TT_C1859

62. XTP pyrophosphohydrolase, EC 3.6.1.-, 3.6.1.19, 3.6.1.66
   XTP + H2O → PPi + 2 H+ + XMP  (cytosol)
   Genes: cst:CLOST_0588 or fat:DVK85_12320 or ntr:B0W44_04475

63. Bis(5'-Nucleosyl)-Tetraphosphatase (Asymmetrical), EC 3.6.1.17
   GppppG + H2O → GTP + H+ + GMP  (cytosol)
   Genes: tth:TT_C1859

64. Atp:Damp Phosphotransferase, EC 2.7.4.11, 2.7.4.3
   ATP + H+ + dAMP ⇌ dADP + ADP  (cytosol)
   Genes: cdc:CD196_0100

65. dATP:pyruvate 2-O-phosphotransferase, EC 2.7.1.40
   Phosphoenolpyruvate + H+ + dADP ⇌ Pyruvate + dATP  (cytosol)
   Genes: cdf:CD630_33940

66. Adenylokinase, EC 2.7.4.3
   ATP + AMP + H+ ⇌ 2 ADP  (cytosol)
   Genes: cdc:CD196_0100

67. Bis(5'-Adenosyl)-Triphosphatase, EC 3.6.1.29
   ApppA + H2O → ADP + AMP + H+  (cytosol)
   Genes: kdi:Krodi_0287

68. APS:ATP adenylyltransferase, EC 2.7.7.53
   ATP + APS → Sulfate + H+ + AppppA  (cytosol)
   Genes: mets:DK389_12320

69. P1,P4-Bis(5'-Adenosyl)-Tetraphosphate Adenylohydrolase, EC 3.6.1.17, 3.6.1.61
   AppppA + H2O ⇌ ATP + AMP + H+  (cytosol)
   Genes: tth:TT_C1859 or dpd:Deipe_3189

70. ADP:ATP adenylyltransferase, EC 2.7.7.53
   ATP + ADP → Phosphate + H+ + AppppA  (cytosol)
   Genes: mets:DK389_12320

71. Glutamine Ribosylpyrophosphate 5-Phosphate Amidotransferase, EC 2.4.2.14
   H2O + L-Glutamine + PRPP → PPi + L-Glutamate + H+ + 5-Phosphoribosylamine  (cytosol)
   Genes: cdf:CD630_02200

72. Phosphoribosylglycinamide Synthetase, EC 6.3.4.13
   5-Phosphoribosylamine + ATP + Glycine → ADP + Phosphate + H+ + GAR  (cytosol)
   Genes: cdf:CD630_02240

Genes: psor:RSJ16_04585, cck:Ccar_23420, psor:RSJ16_04590, mla:Mlab_0185, cdf:CD630_17650, cac:CA_C1854, cdf:CD630_12200, erwi:GN242_01520, aaxa:NCTC10138_00241, play:DNR44_009970, cdf:CD630_21150, dvl:Dvul_0060, ssg:Selsp_1416, cia:BEN51_12455, lacs:H4075_07010, saf:SULAZ_1426, cdf:CD630_27440, aqt:FN924_06445, cdf:CD630_03450, cdf:CD630_25880, erm:EYR00_11420, cdc:CD196_0231, clt:CM240_2724, cdf:CD630_32310, cdf:CD630_26910, cdf:CD630_27450, syf:Synpcc7942_2454, cdf:CD630_23300, esg:EsVE80_15250, cdf:CD630_02180, apr:Apre_1105, azl:AZL_c04690, ssm:Spirs_2729, rob:CK5_30690, sgp:SpiGrapes_1153, mta:Moth_1999, siw:GH266_22410, cace:CACET_c13400, dvn:HQ394_03370, azz:DEW08_13305, ebi:EbC_35320, age:AA314_06455, cst:CLOST_0588, fat:DVK85_12320, ntr:B0W44_04475, nir:NSED_00660, cdf:CD630_23350, mka:MK1600, mru:mru_1208, mfs:MFS40622_0148, cdf:CD630_34910, tid:Thein_0147, cdf:CD630_16630, kgy:EHF36_08190, cdf:CD630_13340, cdf:CD630_16820, caqu:CAQU_08040, tco:Theco_1499, cdf:CD630_25370, cdf:CD630_01980, cdc:CD196_1897, cdf:CD630_02190, cdf:CD630_04890, tth:TT_C1859, dpd:Deipe_3189, cdc:CD196_0100, cdf:CD630_02220, cdf:CD630_02240, cdf:CD630_02250, hco:LOKO_01542, kdi:Krodi_0287, mets:DK389_12320, cdf:CD630_33940, cdc:CD196_1740, lld:P620_08300, cdf:CD630_02230, cdf:CD630_08410, cdc:CD196_1084, ols:Olsu_1422, cdf:CD630_16600, cdf:CD630_36550, cdf:CD630_02200, cdf:CD630_17470